AGORA2 Salmonella enterica subsp enterica serovar Agona str 67 H 09: Lysine metabolism
Organism: Salmonella enterica subsp enterica serovar Agona str 67 H 09
22 reactions and 24 genes.

1. 2-oxodipate:lipoamide 2-oxidoreductase(decarboxylating and acceptor-succinylating) (2OXOADOX)
   2-oxoadipate(2-) + CoA + NAD+ => CO2 + glutaryl-CoA(5-) + NADH  (cytosol)
   Genes: WP_000972961.1

2. Lysine biosynthesis AAA pathway 2/AcetylCoA to Lysine (ACCOALYS2)
   N2-Acetyl-L-aminoadipyl-delta-phosphate + NADPH => N2-Acetyl-L-aminoadipate semialdehyde + NADP+ + phosphate  (cytosol)
   Genes: WP_000799940.1 or WP_001289141.1 or SA67_RS14690
   MetaNetX MNXR22677

3. N2-(D-1-carboxylethyl)-L-lysine:NADP+ oxidoreductase (L-lysine-forming) (CELYSOR)
   H2O + Lysopine + NADP+ <=> H+ + L-lysine + NADPH + Pyruvate  (cytosol)
   Genes: SA67_RS08850 or WP_000412193.1

4. Lysine 2,3-aminomutase (EC 5.4.3.2) (LYSAM)
   L-lysine <=> (3S)-3,6-Diaminohexanoate  (cytosol)
   Genes: SA67_RS24530
   MetaNetX MNXR3345

5. lysine decarboxylase (LYSDC), EC 4.1.1.18
   H+ + L-lysine => 1,5-Diaminopentane + CO2  (cytosol)
   Genes: (WP_001278580.1 or WP_000978690.1) or SA67_RS16320 or SA67_RS27495
   MetaNetX MNXR3346

6. Cadaverine aminotranferase (DAPAT)
   1,5-Diaminopentane + 2-Oxoglutarate => L-glutamate + H2O + H+ + Piperideine  (cytosol)

7. 5-aminopentanoate:2-oxoglutarate aminotransferase (APTNAT), EC 2.6.1.48
   5-Aminopentanoate + 2-Oxoglutarate <=> L-glutamate + 5-Oxopentanoate  (cytosol)
   MetaNetX MNXR30727

8. succinyldiaminopimelate transaminase (SDPTA), EC 2.6.1.17
   2-Oxoglutarate + N-Succinyl-LL-2,6-diaminoheptanedioate <=> L-glutamate + N-Succinyl-2-L-amino-6-oxoheptanedioate  (cytosol)
   Genes: 1265667.3.3780_8.peg
   MetaNetX MNXR32377

9. glutarate-semialdehyde:NAD+ oxidoreductase (OXPTNDH), EC 1.2.1.20
   H2O + NAD+ + 5-Oxopentanoate <=> Glutarate + 2 H+ + NADH  (cytosol)
   MetaNetX MNXR4009

10. glutaryl-CoA synthetase (GLCOAS), EC 6.2.1.6
   ATP + CoA + Glutarate => ADP + glutaryl-CoA(5-) + phosphate  (cytosol)

11. Piperideine dehydrogenase (PPRDNDH), EC 1.5.1
   2 H2O + NAD+ + Piperideine => 5-Aminopentanoate + H+ + NADH  (cytosol)

12. Lysine racemase (LYSR)
   L-lysine <=> D-lysine  (cytosol)
   Genes: SA67_RS25030 or SA67_RS07980

13. D-2,6-Diaminohexanoic acid 5,6-aminomutase (DAHAM)
   D-lysine <=> 2,5-Diaminohexanoate  (cytosol)
   Genes: WP_000045270.1

14. 4-hydroxy-tetrahydrodipicolinate synthase (4HTHDS)
   L-Aspartate 4-semialdehyde + Pyruvate <=> 4-hydroxy-tetrahydrodipicolinate + H2O + H+  (cytosol)
   Genes: 1265667.3.1965.peg

15. 4-hydroxy-tetrahydrodipicolinate reductase (4HTHDR)
   4-hydroxy-tetrahydrodipicolinate + H+ + NADH <=> H2O + NAD+ + 2,3,4,5-Tetrahydrodipicolinate  (cytosol)
   Genes: 1265667.3.1115.peg

16. tetrahydrodipicolinate succinylase (THDPS), EC 2.3.1.117
   H2O + Succinyl-CoA + 2,3,4,5-Tetrahydrodipicolinate => CoA + N-Succinyl-2-L-amino-6-oxoheptanedioate  (cytosol)
   Genes: 1265667.3.4585.peg
   MetaNetX MNXR5036

17. N-acetyl-L,L-diaminopimelate deacetylase (DAPDA), EC 3.5.1.47
   H2O + N6-Acetyl-LL-2,6-diaminoheptanedioate <=> LL-2,6-Diaminoheptanedioate + Acetate  (cytosol)
   Genes: 1265667.3.4053_17.peg
   MetaNetX MNXR6536

18. diaminopimelate epimerase (DAPE), EC 5.1.1.7
   LL-2,6-Diaminoheptanedioate <=> meso-2,6-Diaminoheptanedioate  (cytosol)
   Genes: WP_001160671.1 or SA67_RS25200
   MetaNetX MNXR1432

19. diaminopimelate decarboxylase (DAPDC), EC 4.1.1.20
   meso-2,6-Diaminoheptanedioate + H+ => CO2 + L-lysine  (cytosol)
   Genes: 1265667.3.3514_21.peg
   MetaNetX MNXR1430

20. HMR 6975 (HMR_6975), EC 2.1.1.43
   S-Adenosyl-L-methionine + Peptidyl-L-lysine => Protein N6-Methyl-L-Lysine + S-Adenosyl-L-homocysteine  (cytosol)
   Genes: SA67_RS16585
   Rhea 51739; KEGG R03875

21. S-Adenosyl-L-Methionine:Cytochrome-C-L-Lysine N6-Methyltransferase (HMR_6976), EC 2.1.1.43
   Protein N6-Methyl-L-Lysine + S-Adenosyl-L-methionine => Protein N6,N6-dimethyl-L-lysine + S-Adenosyl-L-homocysteine  (cytosol)
   Genes: SA67_RS16585
   Rhea 54199; KEGG R04866

22. succinyl-diaminopimelate desuccinylase (SDPDS), EC 3.5.1.18
   H2O + N-Succinyl-LL-2,6-diaminoheptanedioate => LL-2,6-Diaminoheptanedioate + Succinate  (cytosol)
   Genes: 1265667.3.1959.peg
   MetaNetX MNXR4792